lane821s003040_bin.1.o (franciscozorrilla/soil_auxo), a genome-scale metabolic model of an organism or community that the file does not name: subsystems with one or two reactions
The model file names no subsystems; reactions are grouped by the subsystem or pathway that their identifiers have in BiGG, VMH, KEGG or MetaCyc, so a group may be only a fragment of its pathway.

- Coenzyme A + 3-Oxoadipyl-CoA => Acetyl-CoA + Succinyl-CoA in the cytosol. 3-oxoadipyl-CoA thiolase (EC 2.3.1.16, 2.3.1.174), encoded by k141_131_flag_0_multi_1027_4769_len_394750_351.
Subsystem: Benzoate degradation

- 4-Aminobutanal + H2O + Nicotinamide adenine dinucleotide phosphate <=> 4-Aminobutanoate + 2 H+ + Nicotinamide adenine dinucleotide phosphate - reduced in the cytosol. 4-Aminobutyraldehyde:NAD+ oxidoreductase (EC 1.2.1.3), no gene assigned.
Subsystem: Urea cycle and metabolism of amino groups

- Flavin adenine dinucleotide oxidized + Tetradecenoyl-CoA (n-C14:1CoA) <=> Flavin adenine dinucleotide reduced + Trans cis tetradeca 2 7 dienoyl CoA in the cytosol. Acyl CoA dehydrogenase  cis tetradec 7 enoyl CoA, no gene assigned.
- ATP + Coenzyme A + Pentanoate => AMP + Diphosphate + Pentanoyl-CoA in the cytosol. Fatty acid  CoA ligase  pentanoate, no gene assigned.
Subsystem: Fatty Acid Metabolism

- R Acetoin + Coenzyme A + Nicotinamide adenine dinucleotide => Acetaldehyde + Acetyl-CoA + H+ + Nicotinamide adenine dinucleotide - reduced in the cytosol. Acetoin dehydrogenase, encoded by k141_138_flag_0_multi_837_8585_len_142147_104 and k141_138_flag_0_multi_837_8585_len_142147_105.
Subsystem: Alternate Carbon, Butanediol Metabolism

- H+ + Nicotinamide adenine dinucleotide - reduced + Propanal <=> Nicotinamide adenine dinucleotide + 1-Propanol in the cytosol. Alcohol dehydrogenase Propanal (EC 1.1.1.1, 1.1.1.2, 1.1.1.202, 1.1.1.21, 1.1.1.51), no gene assigned.
- Coenzyme A + Nicotinamide adenine dinucleotide + Propanal => H+ + Nicotinamide adenine dinucleotide - reduced + Propanoyl-CoA in the cytosol. Methylmalonate-semialdehyde dehydrogenase (propanol) (EC 1.2.1.87), encoded by k141_118_flag_0_multi_1301_7908_len_149416_83.
Subsystem: 1 2 Propanediol Catabolism

- Formaldehyde + H2O + Nicotinamide adenine dinucleotide => Formate + 2 H+ + Nicotinamide adenine dinucleotide - reduced in the cytosol. Aldehyde dehydrogenase  formaldehyde  NAD (EC 1.2.1.46), encoded by k141_131_flag_0_multi_1027_4769_len_394750_24.
- Ethanolamine + Reduced FMN + O2 => Acetaldehyde + FMN C17H19N4O9P + Nitrite + 6 H+ in the cytosol. Nitronate Monooxygenase, no gene assigned.
Subsystem: Redox Metabolism

- H2O + (S)-Methylmalonate semialdehyde + Nicotinamide adenine dinucleotide <=> 2 H+ + Methylmalonate + Nicotinamide adenine dinucleotide - reduced in the cytosol. ALDH_1, no gene assigned.
- Glutaryl-CoA mitochondria <=> Crotonoyl-CoA + CO2 + H+ in the cytosol. GCDH, no gene assigned.
Subsystem: Lysine degradation

- Allantoin [extracellular space] + H+ [extracellular space] => Allantoin [cytosol] + H+ [cytosol]. Allantoin transport in via proton symport, encoded by k141_129_flag_0_multi_501_9712_len_418100_233.
- ATP + IDP <=> ADP + ITP in the cytosol. Nucleoside diphosphate kinase  ATPIDP (EC 2.7.4.6), encoded by k141_129_flag_0_multi_501_9712_len_418100_146.
Subsystem: Purine metabolism

- Chorismate + Ammonium => Anthranilate + H2O + H+ + Pyruvate in the cytosol. Anthranilate synthase 2 (EC 4.1.3.27), encoded by k141_114_flag_0_multi_889_9372_len_339651_55 and k141_114_flag_0_multi_889_9372_len_339651_56.
Subsystem: Phenylalanine, tyrosine and tryptophan biosynthesis

- 2 Hydrogen peroxide => 2 H2O + O2 in the cytosol. Catalase (EC 1.11.1.21, 1.11.1.6), encoded by k141_140_flag_0_multi_1157_8536_len_189759_44 or k141_93_flag_0_multi_827_7126_len_178939_128.
- 2 H+ + 2 Superoxide anion => Hydrogen peroxide + O2 in the cytosol. Superoxide dismutase (EC 1.15.1.1), encoded by k141_129_flag_0_multi_501_9712_len_418100_388 or (k141_129_flag_0_multi_501_9712_len_418100_194 and k141_93_flag_0_multi_827_7126_len_178939_114).
Subsystem: ROS Detoxification

- Choline sulfate + H2O => Choline + H+ + Sulfate in the cytosol. CHOLINE-SULFATASE-RXN (EC 3.1.6.6), no gene assigned.
Subsystem: Alternate Carbon and Nitrogen source, Amines and Polyamines Metabolism

- Dihydroneopterin => 2 Amino 4 hydroxy 6 hydroxymethyl 7 8 dihydropteridine + Glycolaldehyde in the cytosol. Dihydroneopterin aldolase, encoded by k141_54_flag_1_multi_1097_5139_len_54302_5.
- 2 Amino 4 hydroxy 6 hydroxymethyl 7 8 dihydropteridine + 4-Aminobenzoate => Dihydropteroate + H2O in the cytosol. Dihydropteroate synthase, encoded by k141_54_flag_1_multi_1097_5139_len_54302_6.
Subsystem: Folate biosynthesis

- 1,2-Dihydroxy-1,2-dihydrophenylacetyl-CoA + Coenzyme A + 2 H2O => (3S)-3-Hydroxyadipyl-CoA + Acetyl-CoA + Hydrogen + H+ in the cytosol. 1,2-Dihydroxy-1,2-dihydrophenylacetyl-CoA Hydratase/Isomerase/Ketothiolase complex, encoded by k141_129_flag_0_multi_501_9712_len_418100_243.
Subsystem: Phenylacetyl-CoA pathway

- GTP + 3 H2O => 2 5 Diamino 6 hydroxy 4 5 phosphoribosylamino pyrimidine + Formate + 2 H+ + Diphosphate in the cytosol. GTP cyclohydrolase II, encoded by k141_118_flag_0_multi_1301_7908_len_149416_71 or k141_93_flag_0_multi_827_7126_len_178939_92.
- 2 5 Diamino 6 hydroxy 4 5 phosphoribosylamino pyrimidine + H2O + H+ => 5-Amino-6-(5'-phosphoribosylamino)uracil + Ammonium in the cytosol. Diaminohydroxyphosphoribosylaminopyrimidine deaminase, encoded by k141_93_flag_0_multi_827_7126_len_178939_93.
Subsystem: Riboflavin metabolism

- 2,5-diketo-D-gluconate + H+ + Nicotinamide adenine dinucleotide phosphate - reduced => 2-Dehydro-D-gluconate + Nicotinamide adenine dinucleotide phosphate in the cytosol. 2 5 diketo D gluconate reductase, no gene assigned.
Subsystem: Alternate Carbon, Ascorbate and Aldarate Metabolism

- L-Methionine <=> D-Methionine in the cytosol. Methionine racemase, no gene assigned.
Subsystem: Alternate Carbon and Nitrogen source, D Amino acids Metabolism

- Flavin adenine dinucleotide reduced + Menaquinone 8 => Flavin adenine dinucleotide oxidized + Menaquinol 8 in the cytosol. Menaquinone:FAD oxidoreductase, encoded by k141_141_flag_0_multi_623_9636_len_411142_13 or (k141_141_flag_0_multi_623_9636_len_411142_14 and k141_77_flag_0_multi_884_8666_len_159126_92).
Subsystem: Energy Metabolism

- D-Fructose 1-phosphate <=> Dihydroxyacetone phosphate + D-Glyceraldehyde in the cytosol. D Fructose 1 phosphate D glyceraldehyde 3 phosphate lyase (EC 4.1.2.13), encoded by k141_141_flag_0_multi_623_9636_len_411142_184 or k141_77_flag_0_multi_884_8666_len_159126_81.
- Nicotinamide adenine dinucleotide + D-Sorbitol => D-Fructose + H+ + Nicotinamide adenine dinucleotide - reduced in the cytosol. D sorbitol dehydrogenase  D fructose producing (EC 1.1.1.14, 1.1.1.15), encoded by k141_141_flag_0_multi_623_9636_len_411142_209.
Subsystem: Fructose and mannose metabolism

- Fe2+ + Protoporphyrin => 2 H+ + Protoheme in the cytosol. Heme B synthesis reaction (EC 4.99.1.1), encoded by k141_131_flag_0_multi_1027_4769_len_394750_170.
Subsystem: Coenzymes and prosthetic groups

- Formate + Nicotinamide adenine dinucleotide => CO2 + Nicotinamide adenine dinucleotide - reduced in the cytosol. Formate dehydrogenase (EC 1.2.1.2), no gene assigned.
Subsystem: Methane metabolism

- Reduced FMN + O2 + Pentanesulfonate => FMN C17H19N4O9P + H2O + H+ + Pentanal + Sulfite in the cytosol. FMNH2 dependent monooxygenase  pentanesulfonate, no gene assigned.
- 2 H+ + Adenosine 3',5'-bisphosphate + Sulfate <=> H2O + 3'-Phosphoadenylyl sulfate in the cytosol. PAPSSH (EC 3.6.2.2), no gene assigned.
Subsystem: Sulfur metabolism

- Iron (Fe3+) + Pyoverdine P putida specific <=> Ferrypyoverdine P putida KT2440 specific in the extracellular space. Ferripyoverdine complex formation  P putida KT2440 specific, spontaneous (no gene).
Subsystem: Iron uptake and metabolism

- Alpha-D-Galactose 1-phosphate + H+ + UTP <=> Diphosphate + UDPgalactose in the cytosol. Galactose 1 phosphate uridylyltransferase (EC 2.7.7.10, 2.7.7.64), encoded by k141_141_flag_0_multi_623_9636_len_411142_245.
Subsystem: Galactose metabolism

- Glycine + H+ + Lipoylprotein S2X => S Aminomethyldihydrolipoylprotein CH6NS2X + CO2 in the cytosol. Glycine-cleavage complex (EC 1.4.4.2), encoded by k141_129_flag_0_multi_501_9712_len_418100_355.
Subsystem: Glycine, serine and threonine metabolism

- S Aminomethyldihydrolipoylprotein CH6NS2X + 5,6,7,8-Tetrahydrofolate => Dihydrolipolprotein H2S2X + 5,10-Methylenetetrahydrofolate + Ammonium in the cytosol. Glycine cleavage complex (EC 2.1.2.10), encoded by k141_129_flag_0_multi_501_9712_len_418100_357.
Subsystem: One carbon pool by folate

- Beta-1,3/1,4-glucan (Barley, n=4, Glc beta1->3,4 Glc) + 3 H2O => 4 D-Glucose in the cytosol. Glucan hydrolysis by beta-1,4- and beta-1,3 glucosidase, encoded by k141_119_flag_0_multi_1184_6305_len_20908_2 or k141_141_flag_0_multi_623_9636_len_411142_248.
- Beta-1,3/1,4-glucan (Barley, n=6, Glc beta1->3,4 Glc) + 5 H2O => 6 D-Glucose in the cytosol. Glucan hydrolysis by beta-1,4- and beta-1,3 glucosidase, encoded by k141_119_flag_0_multi_1184_6305_len_20908_2 or k141_141_flag_0_multi_623_9636_len_411142_248.
Subsystem: Glucan Metabolism

- Glycolate + O2 => Glyoxylate + Hydrogen peroxide in the cytosol. Glycolate oxidase (EC 1.1.3.15), no gene assigned.
- Glyoxylate + H2O + Nicotinamide adenine dinucleotide => 2 H+ + Nicotinamide adenine dinucleotide - reduced + Oxalate in the cytosol. Glyoxylate oxidase, encoded by k141_131_flag_0_multi_1027_4769_len_394750_24.
Subsystem: Glyoxylate and dicarboxylate metabolism

- H2O + (R)-S-Lactoylglutathione => Reduced glutathione + H+ + D-Lactate in the cytosol. Hydroxyacylglutathione hydrolase (EC 3.1.2.6), encoded by k141_129_flag_0_multi_501_9712_len_418100_369.
- Dihydroxyacetone phosphate => Methylglyoxal + Phosphate in the cytosol. Methylglyoxal synthase (EC 4.2.3.3), encoded by k141_129_flag_0_multi_501_9712_len_418100_125 (can also be spontaneous).
Subsystem: Methylglyoxal Metabolism

- (R)-S-Lactoylglutathione <=> Reduced glutathione + Methylglyoxal in the cytosol. Glyoxalase I; Ni-dependent (EC 4.4.1.5), no gene assigned.
Subsystem: Calvin cycle/Pentose phosphate pathway

- 2 Reduced glutathione + Hydrogen peroxide => Oxidized glutathione + 2 H2O in the extracellular space. Glutathione peroxidase (EC 1.11.1.9), encoded by k141_129_flag_0_multi_501_9712_len_418100_61.
Subsystem: Glutathione metabolism

- Acetyl-CoA + 20 H+ + 7 Malonyl CoA + 14 Nicotinamide adenine dinucleotide phosphate - reduced => 7 CO2 + 8 Coenzyme A + 6 H2O + Hexadecanoate (n-C16:0) + 14 Nicotinamide adenine dinucleotide phosphate in the cytosol. B-ketoacyl synthetase (palmitate, n-C16:0) (EC 2.3.1.41, 2.3.1.85), encoded by (k141_114_flag_0_multi_889_9372_len_339651_168 and k141_114_flag_0_multi_889_9372_len_339651_169 and k141_131_flag_0_multi_1027_4769_len_394750_114 and k141_131_flag_0_multi_1027_4769_len_394750_88) or (k141_114_flag_0_multi_889_9372_len_339651_168 and k141_114_flag_0_multi_889_9372_len_339651_169 and k141_131_flag_0_multi_1027_4769_len_394750_114 and k141_77_flag_0_multi_884_8666_len_159126_41).
Subsystem: Fatty acid elongation

- H2O + Laminaribiose => 2 D-Glucose in the cytosol. Laminaribiase, encoded by k141_119_flag_0_multi_1184_6305_len_20908_2.
Subsystem: Laminarine Metabolism

- H2O [cytosol] + 2(alpha-D-Mannosyl-6-phosphate)-D-glycerate [extracellular space] + Phosphoenolpyruvate [cytosol] => 3 H+ [cytosol] + 2(alpha-D-Mannosyl-6-phosphate)-D-glycerate [cytosol] + Phosphate [cytosol] + Pyruvate [cytosol]. MAN6Gpts, no gene assigned.
Subsystem: PEP-dependent transporter

- L-Malate + Nicotinamide adenine dinucleotide phosphate => CO2 + Nicotinamide adenine dinucleotide phosphate - reduced + Pyruvate in the cytosol. Malic enzyme (NADP) (EC 1.1.1.40), encoded by k141_138_flag_0_multi_837_8585_len_142147_62.
- H2O + Diphosphate => H+ + 2 Phosphate in the cytosol. Inorganic diphosphatase (EC 3.6.1.1), encoded by k141_131_flag_0_multi_1027_4769_len_394750_275 or k141_138_flag_0_multi_837_8585_len_142147_68.
Subsystem: Anaplerotic Reactions

- D-Glucose 6-phosphate => 1D-myo-Inositol 1-phosphate in the cytosol. Myo Inositol 1 phosphate synthase (EC 5.5.1.4), no gene assigned.
Subsystem: Inositol phosphate metabolism

- Coenzyme A + Malonate semialdehyde + Nicotinamide adenine dinucleotide => Acetyl-CoA + CO2 + Nicotinamide adenine dinucleotide - reduced in the cytosol. Methylmalonate-semialdehyde dehydrogenase (malonic semialdehyde) (EC 1.2.1.18, 1.2.1.27), encoded by k141_118_flag_0_multi_1301_7908_len_149416_83.
Subsystem: Inositol Metabolism

- H+ + Nicotinate + 5-Phospho-alpha-D-ribose 1-diphosphate <=> Nicotinate D-ribonucleotide + Diphosphate in the cytosol. NAPRTase (rev) (EC 2.4.2.11), encoded by k141_131_flag_0_multi_1027_4769_len_394750_47.
Subsystem: Nicotinate and nicotinamide metabolism

- Nitrite [cytosol] <=> Nitrite [extracellular space]. Nitrite transport, extracellular, no gene assigned.
Subsystem: Channel-type facilitator

- ATP + H2O => ADP + H+ + Phosphate in the cytosol. Nucleoside-triphosphatase (ATP) (EC 3.6.1.15, 3.6.1.3, 3.6.1.5, 3.6.1.8, 3.6.3.1, 3.6.3.10, 3.6.3.11, 3.6.3.12, 3.6.3.14, 3.6.3.15, 3.6.3.16, 3.6.3.17, 3.6.3.18, 3.6.3.19, 3.6.3.2, 3.6.3.20, 3.6.3.21, 3.6.3.22, 3.6.3.23, 3.6.3.24, 3.6.3.25, 3.6.3.26, 3.6.3.27, 3.6.3.28, 3.6.3.29, 3.6.3.3, 3.6.3.30, 3.6.3.31, 3.6.3.32, 3.6.3.33, 3.6.3.34, 3.6.3.35, 3.6.3.36, 3.6.3.37, 3.6.3.38, 3.6.3.39, 3.6.3.4, 3.6.3.40, 3.6.3.41, 3.6.3.42, 3.6.3.43, 3.6.3.44, 3.6.3.46, 3.6.3.47, 3.6.3.48, 3.6.3.49, 3.6.3.5, 3.6.3.50, 3.6.3.51, 3.6.3.52, 3.6.3.53, 3.6.3.54, 3.6.3.6, 3.6.3.7, 3.6.3.8, 3.6.3.9, 3.6.4.1, 3.6.4.10, 3.6.4.11, 3.6.4.12, 3.6.4.13, 3.6.4.2, 3.6.4.3, 3.6.4.4, 3.6.4.5, 3.6.4.6, 3.6.4.7, 3.6.4.8, 3.6.4.9), encoded by k141_114_flag_0_multi_889_9372_len_339651_157 or k141_141_flag_0_multi_623_9636_len_411142_321.
- ATP + H2O => ADP + H+ + Phosphate in the cytosol. ATP maintenance requirement (EC 3.6.1.15, 3.6.1.3, 3.6.1.5), no gene assigned.
Subsystem: Biomass and maintenance functions

- ATP + Bicarbonate + Pyruvate => ADP + H+ + Oxaloacetate + Phosphate in the cytosol. Pyruvate carboxylase (EC 6.4.1.1), encoded by k141_114_flag_0_multi_889_9372_len_339651_73.
Subsystem: TCA cycle

- Hydrogen + O2 + Phenylacetyl-CoA => 1,2-Dihydroxy-1,2-dihydrophenylacetyl-CoA in the cytosol. Phenylacetyl-CoA oxygenase/reductase, no gene assigned.
Subsystem: Phenylalanine metabolism

- Phosphate + N Ribosylnicotinamide <=> H+ + Nicotinamide + Alpha-D-Ribose 1-phosphate in the cytosol. Purine nucleoside phosphorylase (EC 2.4.2.1), encoded by k141_129_flag_0_multi_501_9712_len_418100_212 or k141_129_flag_0_multi_501_9712_len_418100_23.
Subsystem: NAD Metabolism

- D-4'-Phosphopantothenate + CTP + L-Cysteine => N-((R)-4-Phosphopantothenoyl)-L-cysteine + CDP + H+ + Phosphate in the cytosol. Phosphopantothenate-cysteine ligase (EC 6.3.2.5), encoded by k141_114_flag_0_multi_889_9372_len_339651_149.
Subsystem: Vitamins and Cofactor Biosynthesis

- Menaquinol 8 + 2 O2 => 2 H+ + Menaquinone 8 + 2 Superoxide anion in the cytosol. Quinol monooxygenase (menaquinol 8), no gene assigned.
- H+ + Nicotinamide adenine dinucleotide phosphate - reduced + Oxidized thioredoxin => Nicotinamide adenine dinucleotide phosphate + Reduced thioredoxin in the cytosol. Thioredoxin reductase (NADPH) (EC 1.6.4.5, 1.8.1.9), encoded by k141_129_flag_0_multi_501_9712_len_418100_170 or k141_140_flag_0_multi_1157_8536_len_189759_25 or k141_141_flag_0_multi_623_9636_len_411142_15 or k141_69_flag_1_multi_1059_8227_len_143472_61 or k141_93_flag_0_multi_827_7126_len_178939_154 or k141_93_flag_0_multi_827_7126_len_178939_8 or k141_93_flag_0_multi_827_7126_len_178939_86.
Subsystem: Oxidative Phosphorylation

- H2O + Raffinose => D-Fructose + Melibiose in the cytosol. Raffinose hydrolyzing enzyme (EC 3.2.1.26), no gene assigned.
Subsystem: Raffinose Metabolism

- ATP + D-Ribulose => ADP + H+ + D-Ribulose 5-phosphate in the cytosol. D-ribulokinase (D-ribulose) (EC 2.7.1.16, 2.7.1.47), encoded by k141_141_flag_0_multi_623_9636_len_411142_217.
Subsystem: Pentose and glucuronate interconversions

- (R)-3-hydroxy-cis-myristol-7-eoyl-CoA <=> H2O + Trans cis tetradeca 2 7 dienoyl CoA in the cytosol. 3 hydroxyacyl Coa dehydratase   3R  3 hydroxy  7Z  tetradecenyl CoA, no gene assigned.
- (R)-3-hydroxy-cis-myristol-7-eoyl-CoA + H2O => 3 hydroxy cis myristol 7 en + Coenzyme A + H+ in the cytosol. R hydroxy acyl CoA thioesterase  C141, no gene assigned.
Subsystem: PHAs Metabolism

- Pyruvate + L-Serine => L-Alanine + Hydroxypyruvate in the cytosol. Serine-pyruvate aminotransferase (EC 2.6.1.51), encoded by k141_131_flag_0_multi_1027_4769_len_394750_243.
Subsystem: Alanine, aspartate and glutamate metabolism

- H+ + Nicotinamide adenine dinucleotide phosphate - reduced + Succinyl-CoA <=> Coenzyme A + Nicotinamide adenine dinucleotide phosphate + Succinic semialdehyde in the cytosol. Succinyl-coA reductase (NADPH) (EC 1.2.1.76), encoded by k141_118_flag_0_multi_1301_7908_len_149416_29.
Subsystem: Oxidoreduction of electron transfer metabolites

- H2O + Thiamin monophosphate => Phosphate + Thiamin in the cytosol. Thiamin phosphatase (EC 3.1.3.2), no gene assigned.
- H2O + Thiamin => 4-Amino-5-hydroxymethyl-2-methylpyrimidine + 4-Methyl-5-(2-hydroxyethyl)-thiazole + H+ in the cytosol. Thiaminase (EC 3.5.99.2), encoded by k141_129_flag_0_multi_501_9712_len_418100_248.
Subsystem: Thiamine metabolism

- Thiamin [extracellular space] <=> Thiamin [cytosol]. Thiamine transprot (passive - red blood cell), no gene assigned.
Subsystem: Transport of unknown mechanism

- 2-Oxoglutarate + L-Tryptophan <=> L-Glutamate + Indolepyruvate in the cytosol. Tryptophan transaminase (EC 2.6.1.27), encoded by k141_129_flag_0_multi_501_9712_len_418100_70.
Subsystem: Tryptophan metabolism

- H2O + UDP-N-acetyl-D-glucosamine <=> N-Acetyl-D-mannosamine + H+ + UDP in the cytosol. UDP-N-acetyl-D-glucosamine 2-epimerase (Hydrolysis) (EC 3.2.1.183, 5.1.3.14, 5.1.3.7), encoded by k141_77_flag_0_multi_884_8666_len_159126_63.
Subsystem: Aminosugar metabolism

- ATP [cytosol] + H2O [cytosol] + Pentanesulfonate [periplasm] => ADP [cytosol] + H+ [cytosol] + Pentanesulfonate [cytosol] + Phosphate [cytosol]. Pentanesulfonate transport via ABC system  periplasm, no gene assigned.
Subsystem: Transport, ABC system